# Bacterial chemotaxis - Paenibacillus sp. M2
KEGG pathway pamz02030
Organism: Paenibacillus sp. M2 (Prokaryotes > Bacteria > Bacilli > Paenibacillus)
Projected from a reference pathway through KEGG orthologs, so not all of it need apply to this organism.
Only part of this genome's gene assignments is listed here.
Class: Cellular Processes > Cell motility

Chemotaxis is the process by which cells sense chemical gradients in their environment and then move towards more favorable conditions. In chemotaxis, events at the receptors control autophosphorylation of the CheA histidine kinase, and the phosphohistidine is the substrate for the response regulator CheY, which catalyzes the transfer of the phosphoryl group to a conserved aspartate. The resulting CheY-P can interact with the switch mechanism in the motor. This interaction causes a change in behavior, such as in direction or speed of rotation of flagella.

[Genes]
* fliM (ACETMN_11735): flagellar motor switch protein FliM [K02416]
